# Sulfoquinovose metabolism - Asticcacaulis sp. MM231
KEGG pathway astm00566
Organism: Asticcacaulis sp. MM231 (Prokaryotes > Bacteria > Alphaproteobacteria > Asticcacaulis)
Derived from the reference map by orthology, which does not show that the pathway is active here.
Only part of this genome's gene assignments is listed here.

## Reactions
* (2R)-3-Sulfolactate <=> 3-Sulfopyruvate. (2R)-3-Sulfolactate + NAD+ <=> 3-Sulfopyruvate + NADH + H+ (R07136, EC 1.1.1.37). Catalysed by malate dehydrogenase: mdh (MMA231_00016).
